Phosphatidylethanolamine Biosynthesis PE(22:0/20:4(6Z,8E,10E,14Z)-2OH(5S,12R)) (SMP0127555, PW129174)

Organism: Homo sapiens
Category: Metabolite Pathway / Metabolic

Description:
Phosphatidylethanolamines (PE) are a class of phospholipids that incorporate a phosphoric acid headgroup into a diacylglycerol backbone. They are the second most abundant phospholipid in eukaryotic cell membranes, and contrary to phosphatidylcholine, it is concentrated with phosphatidylserine in the cell membrane's inner leaflet. In Homo sapiens, there exist two phosphatidylethanolamine biosynthesis pathways. In the visualization, all enzymes that are dark green in colour are membrane-localized. The first pathway synthesizes phosphatidylethanolamine from ethanolamine via the Kennedy pathway. First, the cytosol-localized enzyme choline/ethanolamine kinase catalyzes the conversion of choline into phosphocholine. Second, choline-phosphate cytidylyltransferase, localized to the endoplasmic reticulum membrane, catalyzes the conversion of phosphocholine to CDP-choline. Last, choline/ethanolaminephosphotransferase catalyzes phosphatidylcholine biosynthesis from CDP-choline. It requires either magnesium or manganese ions as cofactors. Phosphatidylethanolamine is also synthesized from phosphatidylserine at the mitochondrial inner membrane by phosphatidylserine decarboxylase. Phosphatidylserine, itself, is synthesized using a base-exchange reaction with phosphatidylcholine. This reaction is catalyzed by phosphatidylserine synthase which is located in the endoplasmic reticulum membrane.

Reactions among these elements:
1. Ethanolamine + Adenosine triphosphate => O-Phosphoethanolamine + Adenosine diphosphate + Hydrogen Ion; catalyst: Choline/ethanolamine kinase (CHKA)
2. Cytidine triphosphate + O-Phosphoethanolamine => Pyrophosphate + CDP-ethanolamine; catalyst: Ethanolamine-phosphate cytidylyltransferase (PCYT2)

Proteins:
Choline/ethanolamine kinase (CHKB, Q9Y259); Ethanolamine-phosphate cytidylyltransferase (PCYT2, Q99447); PhosphatidylSerine SYnthase; Choline/EthanolaminePhosphoTransferase

Genes in the diagram:
CHKA, PTDSS1, PISD, CEPT1

Metabolites:
Adenosine diphosphate; Adenosine triphosphate; Carbon dioxide; CDP-ethanolamine; Choline; Cytidine monophosphate; Cytidine triphosphate; Ethanolamine; Hydrogen Ion; L-Serine; O-Phosphoethanolamine; Phosphatidylcholine; Pyrophosphate

References:
PMID 22791820, PMID 10893425, PMID 19915674, PMID 1618328, PMID 16554811, PMID 15489334, PMID 9083101, PMID 14702039